Cardiolipin Biosynthesis CL(20:3(11Z,14Z,17Z)/20:4(5Z,8Z,11Z,14Z)/20:2(11Z,14Z)/20:4(5Z,8Z,11Z,14Z)) (SMP0250401)

Organism: Homo sapiens
Category: Metabolite Pathway / Metabolic

Description
Cardiolipin (CL) is an important component of the inner mitochondrial membrane where it constitutes about 20% of the total lipid composition. It is essential for the optimal function of numerous enzymes that are involved in mitochondrial energy metabolism (Wikipedia). Cardiolipin biosynthesis occurs mainly in the mitochondria, but there also exists an alternative synthesis route for CDP-diacylglycerol that takes place in the endoplasmic reticulum. This second route may supplement this pathway. All membrane-localized enzymes are coloured dark green in the image. First, dihydroxyacetone phosphate (or glycerone phosphate) from glycolysis is used by the cytosolic enzyme glycerol-3-phosphate dehydrogenase [NAD(+)] to synthesize sn-glycerol 3-phosphate. Second, the mitochondrial outer membrane enzyme glycerol-3-phosphate acyltransferase esterifies an acyl-group to the sn-1 position of sn-glycerol 3-phosphate to form 1-acyl-sn-glycerol 3-phosphate (lysophosphatidic acid or LPA). Third, the enzyme 1-acyl-sn-glycerol-3-phosphate acyltransferase converts LPA into phosphatidic acid (PA or 1,2-diacyl-sn-glycerol 3-phosphate) by esterifying an acyl-group to the sn-2 position of the glycerol backbone. PA is then transferred to the inner mitochondrial membrane to continue cardiolipin synthesis. Fourth, magnesium-dependent phosphatidate cytidylyltransferase catalyzes the conversion of PA into CDP-diacylglycerol. Fifth, CDP-diacylglycerol--glycerol-3-phosphate 3-phosphatidyltransferase synthesizes phosphatidylglycerophosphate (PGP). Sixth, phosphatidylglycerophosphatase and protein-tyrosine phosphatase dephosphorylates PGP to form phosphatidylglycerol (PG). Last, cardiolipin synthase catalyzes the synthesis of cardiolipin by transferring a phosphatidyl group from a second CDP-diacylglycerol to PG. It requires a divalent metal cation cofactor.

Reactions among these elements
1. Dihydroxyacetone phosphate + NADH => Glycerol 3-phosphate + NAD; catalysed by Glycerol-3-phosphate dehydrogenase [NAD(+)], cytoplasmic (GPD1)

Proteins
Glycerol-3-phosphate dehydrogenase [NAD(+)], cytoplasmic (GPD1, P21695); 1-Acyl-sn-glycerol-3-phosphate acyltransferase epsilon (AGPAT5, Q9NUQ2); Phosphatidate cytidylyltransferase 2 (CDS2, O95674); CDP-diacylglycerol--glycerol-3-phosphate 3-phosphatidyltransferase, mitochondrial (PGS1, Q32NB8); Phosphatidylglycerophosphatase and protein-tyrosine phosphatase 1 (PTPMT1, Q8WUK0); Cardiolipin synthase (CRLS1, Q9UJA2); Glycerol-3-phosphate acyltransferase

Genes in the diagram
GPAM

Metabolites
Arachidonyl-CoA; Coenzyme A; Cytidine monophosphate; Cytidine triphosphate; Dihydroxyacetone phosphate; Eicosatrienoyl-CoA; Glycerol 3-phosphate; Hydrogen Ion; NAD; NADH; PG(16:0/16:0); Phosphate; Pyrophosphate; Water

References
PMID 16678169, PMID 21173190, PMID 22409430, PMID 16460752, PMID 24549054, PMID 7772607, PMID 14702039, PMID 17974005